Purine synthesis in Clostridioides difficile M120
Subsystem of AGORA2 Clostridioides difficile M120, a genome-scale metabolic model of Clostridioides difficile M120, version 2.01. It holds 11 reactions and 13 genes.

1. adenylsuccinate lyase, EC 4.3.2.2
   N6-(1,2-Dicarboxyethyl)-AMP <=> AMP + Fumarate  (cytosol)
   Genes: (CDIFFM120_RS07425 or WP_003419557.1) or (WP_003419557.1 or CDIFFM120_RS07425)
   Rhea 16856; KEGG R01083; MetaNetX MNXR95493

2. adenylosuccinate lyase, EC 4.3.2.2
   (S)-2-[5-Amino-1-(5-phospho-D-ribosyl)imidazole-4-carboxamido]succinate <=> 5-Amino-1-(5-Phospho-D-ribosyl)imidazole-4-carboxamide + Fumarate  (cytosol)
   Genes: (CDIFFM120_RS07425 or WP_003419557.1) or (WP_003419557.1 or CDIFFM120_RS07425)
   MetaNetX MNXR95494

3. Phosphoribosylaminoimidazolecarboxamide Formyltransferase, EC 2.1.2.3
   10-Formyltetrahydrofolate + 5-Amino-1-(5-Phospho-D-ribosyl)imidazole-4-carboxamide <=> 5-Formamido-1-(5-phospho-D-ribosyl)imidazole-4-carboxamide + 5,6,7,8-Tetrahydrofolate  (cytosol)
   Genes: 699035.5.236_12.peg or 699035.5.902_12.peg
   Rhea 22195; KEGG R04560; MetaNetX MNXR95639

4. IMP Cyclohydrolase, EC 2.1.2.3, 3.5.4.10
   H2O + IMP <=> 5-Formamido-1-(5-phospho-D-ribosyl)imidazole-4-carboxamide  (cytosol)
   Genes: 699035.5.236_12.peg
   Rhea 18448; KEGG R01127; MetaNetX MNXR100783

5. Glutamine Phosphoribosyldiphosphate Amidotransferase, EC 2.4.2.14
   L-glutamine + H2O + 5-Phospho-alpha-D-ribose 1-diphosphate => L-glutamate + Diphosphate + 5-Phospho-beta-D-ribosylamine  (cytosol)
   Genes: 699035.5.233.peg
   Rhea 14908; KEGG R01072; MetaNetX MNXR100287

6. phosphoribosylglycinamide synthetase, EC 6.3.4.13
   ATP + Glycine + 5-Phospho-beta-D-ribosylamine => ADP + N1-(5-Phospho-D-ribosyl)glycinamide + H+ + phosphate  (cytosol)
   Genes: 699035.5.237.peg
   MetaNetX MNXR69784

7. phosphoribosylglycinamide formyltransferase, irreversible, EC 2.1.2.2
   10-Formyltetrahydrofolate + N1-(5-Phospho-D-ribosyl)glycinamide => N2-Formyl-N1-(5-phospho-D-ribosyl)glycinamide + H+ + 5,6,7,8-Tetrahydrofolate  (cytosol)
   Genes: 699035.5.235_3.peg
   MetaNetX MNXR2551

8. Phosphoribosylformylglycinamidine Synthase, EC 6.3.5.3
   ATP + N2-Formyl-N1-(5-phospho-D-ribosyl)glycinamide + L-glutamine + H2O => ADP + 2-(Formamido)-N1-(5-phospho-D-ribosyl)acetamidine + L-glutamate + H+ + phosphate  (cytosol)
   Genes: 699035.5.238_5_6.peg or 699035.5.238_5_6.peg
   MetaNetX MNXR103165

9. phosphoribosylaminoimidazole synthase, EC 6.3.3.1
   ATP + 2-(Formamido)-N1-(5-phospho-D-ribosyl)acetamidine => ADP + 5-amino-1-(5-phospho-D-ribosyl)imidazole + 2 H+ + phosphate  (cytosol)
   Genes: 699035.5.234_8.peg
   MetaNetX MNXR103157

10. Phosphoribosylaminoimidazole carboxylase, EC 4.1.1.21
   5-amino-1-(5-phospho-D-ribosyl)imidazole + ATP + Bicarbonate => 5-amino-1-(5-phospho-D-ribosyl)imidazole-4-carboxylate + ADP + H+ + phosphate  (cytosol)
   Genes: 699035.5.231_22.peg or 699035.5.261_9.peg
   MetaNetX MNXR79878

11. phosphoribosylaminoimidazolesuccinocarboxamide synthase, EC 6.3.2.6
   5-amino-1-(5-phospho-D-ribosyl)imidazole-4-carboxylate + L-aspartate + ATP => (S)-2-[5-Amino-1-(5-phospho-D-ribosyl)imidazole-4-carboxamido]succinate + ADP + H+ + phosphate  (cytosol)
   Genes: 699035.5.232_10.peg or 699035.5.567_10.peg
   MetaNetX MNXR103158